# Metabolic pathways - Methanosarcina siciliae C2J (part 1 of 5)
KEGG pathway msj01100
Organism: Methanosarcina siciliae C2J (Prokaryotes > Archaea > Methanobacteriota > Methanosarcina)
Genes are placed on KEGG's reference pathway by orthology. The organism may not use every step.
Class: Pathway map

2-Oxocarboxylic acid chain extension, 2-oxoglutarate => 2-oxoadipate => 2-oxopimelate => 2-oxosuberate (module M00608, complete in this genome)
1) 2-Oxoglutarate + Acetyl-CoA <=> (R)-2-Hydroxybutane-1,2,4-tricarboxylate. Acetyl-CoA + H2O + 2-Oxoglutarate <=> (R)-2-Hydroxybutane-1,2,4-tricarboxylate + CoA (R00271, EC 2.3.3.14). Catalysed by methanogen homocitrate synthase: MSSAC_2553.
2) (R)-2-Hydroxybutane-1,2,4-tricarboxylate <=> (Z)-But-1-ene-1,2,4-tricarboxylate. (R)-2-Hydroxybutane-1,2,4-tricarboxylate <=> (Z)-But-1-ene-1,2,4-tricarboxylate + H2O (R03444, EC 4.2.1.114). Catalysed by methanogen homoaconitase large subunit: MSSAC_2956; methanogen homoaconitase small subunit: MSSAC_3368, MSSAC_3559.
3) (Z)-But-1-ene-1,2,4-tricarboxylate <=> Homoisocitrate. Homoisocitrate <=> (Z)-But-1-ene-1,2,4-tricarboxylate + H2O (R04371, EC 4.2.1.114). Catalysed by methanogen homoaconitase large subunit: MSSAC_2956; methanogen homoaconitase small subunit: MSSAC_3368, MSSAC_3559.
* Alternative to steps 2-3: (R)-2-Hydroxybutane-1,2,4-tricarboxylate <=> Homoisocitrate (R09720, EC 4.2.1.114). Catalysed by methanogen homoaconitase large subunit: MSSAC_2956; methanogen homoaconitase small subunit: MSSAC_3368, MSSAC_3559.
4) Homoisocitrate <=> 2-Oxoadipate. Homoisocitrate + NAD+ <=> 2-Oxoadipate + CO2 + NADH + H+ (R01934, EC 1.1.1.87). Catalysed by methanogen homoisocitrate dehydrogenase: MSSAC_3556.
5) 2-Oxoadipate + Acetyl-CoA <=> (R)-(Homo)2-citrate. 2-Oxoadipate + Acetyl-CoA + H2O <=> (R)-(Homo)2-citrate + CoA (R08331, EC 2.3.3.-). Catalysed by methanogen homocitrate synthase: MSSAC_2553.
6) (R)-(Homo)2-citrate <=> cis-(Homo)2-aconitate. (R)-(Homo)2-citrate <=> cis-(Homo)2-aconitate + H2O (R10392, EC 4.2.1.114). Catalysed by methanogen homoaconitase large subunit: MSSAC_2956; methanogen homoaconitase small subunit: MSSAC_3368, MSSAC_3559.
7) cis-(Homo)2-aconitate <=> (-)-threo-Iso(homo)2-citrate. cis-(Homo)2-aconitate + H2O <=> (-)-threo-Iso(homo)2-citrate (R10393, EC 4.2.1.114). Catalysed by methanogen homoaconitase large subunit: MSSAC_2956; methanogen homoaconitase small subunit: MSSAC_3368, MSSAC_3559.
* Alternative to steps 6-7: (R)-(Homo)2-citrate <=> (-)-threo-Iso(homo)2-citrate (R10391, EC 4.2.1.114). Catalysed by methanogen homoaconitase large subunit: MSSAC_2956; methanogen homoaconitase small subunit: MSSAC_3368, MSSAC_3559.
8) (-)-threo-Iso(homo)2-citrate <=> 2-Oxopimelate. (-)-threo-Iso(homo)2-citrate + NAD+ <=> 2-Oxopimelate + CO2 + NADH + H+ (R08214, EC 1.1.1.-). Catalysed by methanogen homoisocitrate dehydrogenase: MSSAC_3556.
9) 2-Oxopimelate + Acetyl-CoA <=> (R)-(Homo)3-citrate. 2-Oxopimelate + Acetyl-CoA + H2O <=> (R)-(Homo)3-citrate + CoA (R08332, EC 2.3.3.-). Catalysed by methanogen homocitrate synthase: MSSAC_2553.
10) (R)-(Homo)3-citrate <=> cis-(Homo)3-aconitate. (R)-(Homo)3-citrate <=> cis-(Homo)3-aconitate + H2O (R10395, EC 4.2.1.114). Catalysed by methanogen homoaconitase large subunit: MSSAC_2956; methanogen homoaconitase small subunit: MSSAC_3368, MSSAC_3559.
11) cis-(Homo)3-aconitate <=> (-)-threo-Iso(homo)3-citrate. cis-(Homo)3-aconitate + H2O <=> (-)-threo-Iso(homo)3-citrate (R10396, EC 4.2.1.114). Catalysed by methanogen homoaconitase large subunit: MSSAC_2956; methanogen homoaconitase small subunit: MSSAC_3368, MSSAC_3559.
* Alternative to steps 10-11: (R)-(Homo)3-citrate <=> (-)-threo-Iso(homo)3-citrate (R10394, EC 4.2.1.114). Catalysed by methanogen homoaconitase large subunit: MSSAC_2956; methanogen homoaconitase small subunit: MSSAC_3368, MSSAC_3559.
12) (-)-threo-Iso(homo)3-citrate <=> 2-Oxosuberate. (-)-threo-Iso(homo)3-citrate + NAD+ <=> 2-Oxosuberate + CO2 + NADH + H+ (R08215, EC 1.1.1.-). Catalysed by methanogen homoisocitrate dehydrogenase: MSSAC_3556.

Methanogenesis, CO2 => methane (module M00567, complete in this genome)
1) CO2 <=> Formylmethanofuran. Formylmethanofuran + 2 Oxidized ferredoxin + H2O <=> Methanofuran + 2 Reduced ferredoxin + CO2 + 2 H+ (R03015, EC 1.2.7.12). Catalysed by formylmethanofuran dehydrogenase subunit A: MSSAC_0296, MSSAC_0769, MSSAC_3898; formylmethanofuran dehydrogenase subunit B: MSSAC_0301, MSSAC_0770, MSSAC_1099, MSSAC_2868, MSSAC_3895; formylmethanofuran dehydrogenase subunit C: MSSAC_0297, MSSAC_0768, MSSAC_3897; formylmethanofuran dehydrogenase subunit D: MSSAC_0300, MSSAC_0771, MSSAC_2869, MSSAC_3896; 4Fe-4S ferredoxin: MSSAC_0295, MSSAC_2859, MSSAC_3899; 4Fe-4S ferredoxin: MSSAC_0607, MSSAC_2867; formylmethanofuran dehydrogenase subunit E: MSSAC_0051, MSSAC_0294, MSSAC_0353.
2) Formylmethanofuran <=> 5-Formyl-5,6,7,8-tetrahydromethanopterin. Formylmethanofuran + 5,6,7,8-Tetrahydromethanopterin <=> Methanofuran + 5-Formyl-5,6,7,8-tetrahydromethanopterin (R03390, EC 2.3.1.101). Catalysed by formylmethanofuran--tetrahydromethanopterin N-formyltransferase: MSSAC_4333.
3) 5-Formyl-5,6,7,8-tetrahydromethanopterin <=> 5,10-Methenyltetrahydromethanopterin. 5,10-Methenyltetrahydromethanopterin + H2O <=> 5-Formyl-5,6,7,8-tetrahydromethanopterin + H+ (R03464, EC 3.5.4.27). Catalysed by methenyltetrahydromethanopterin cyclohydrolase: MSSAC_3299.
4) 5,10-Methenyltetrahydromethanopterin <=> 5,10-Methylenetetrahydromethanopterin. 5,10-Methylenetetrahydromethanopterin + Coenzyme F420 + H+ <=> 5,10-Methenyltetrahydromethanopterin + Reduced coenzyme F420 (R04456, EC 1.5.98.1). Catalysed by methylenetetrahydromethanopterin dehydrogenase: MSSAC_4111.
5) 5,10-Methylenetetrahydromethanopterin <=> 5-Methyl-5,6,7,8-tetrahydromethanopterin. 5,10-Methylenetetrahydromethanopterin + Reduced coenzyme F420 <=> 5-Methyl-5,6,7,8-tetrahydromethanopterin + Coenzyme F420 (R04464, EC 1.5.98.2). Catalysed by 5,10-methylenetetrahydromethanopterin reductase: MSSAC_3543.
6) 5-Methyl-5,6,7,8-tetrahydromethanopterin + Coenzyme M => 2-(Methylthio)ethanesulfonate. 5-Methyl-5,6,7,8-tetrahydromethanopterin + Coenzyme M + 2 Sodium cation(side 1) <=> 5,6,7,8-Tetrahydromethanopterin + 2-(Methylthio)ethanesulfonate + 2 Sodium cation(side 2) (R04347, EC 7.2.1.4). Catalysed by tetrahydromethanopterin S-methyltransferase subunit A: MSSAC_0257, MSSAC_2650; tetrahydromethanopterin S-methyltransferase subunit B: MSSAC_0258; tetrahydromethanopterin S-methyltransferase subunit C: MSSAC_0259; tetrahydromethanopterin S-methyltransferase subunit D: MSSAC_0260; tetrahydromethanopterin S-methyltransferase subunit E: MSSAC_0261; tetrahydromethanopterin S-methyltransferase subunit F: MSSAC_0256; tetrahydromethanopterin S-methyltransferase subunit G: MSSAC_0255; tetrahydromethanopterin S-methyltransferase subunit H: MSSAC_0254, MSSAC_2649.
7) 2-(Methylthio)ethanesulfonate + Coenzyme B <=> Methane + Coenzyme M 7-mercaptoheptanoylthreonine-phosphate heterodisulfide. Coenzyme B + 2-(Methylthio)ethanesulfonate <=> Coenzyme M 7-mercaptoheptanoylthreonine-phosphate heterodisulfide + Methane (R04541, EC 2.8.4.1). Catalysed by methyl-coenzyme M reductase alpha subunit: MSSAC_4255; methyl-coenzyme M reductase beta subunit: MSSAC_4251; methyl-coenzyme M reductase gamma subunit: MSSAC_4254.
8) Coenzyme M 7-mercaptoheptanoylthreonine-phosphate heterodisulfide <=> Coenzyme B + Coenzyme M. Coenzyme B + Coenzyme M + 2 Oxidized ferredoxin <=> Coenzyme M 7-mercaptoheptanoylthreonine-phosphate heterodisulfide + 2 Reduced ferredoxin + 2 H+ (R11931, EC 1.8.7.3). Catalysed by heterodisulfide reductase subunit A2: MSSAC_2860; heterodisulfide reductase subunit B2: MSSAC_3849; heterodisulfide reductase subunit C2: MSSAC_3850; heterodisulfide reductase subunit A1: MSSAC_3372; heterodisulfide reductase subunit B1: MSSAC_3374; heterodisulfide reductase subunit C1: MSSAC_3373. Alternatively: Coenzyme M 7-mercaptoheptanoylthreonine-phosphate heterodisulfide + Dihydromethanophenazine <=> Coenzyme B + Coenzyme M + Methanophenazine (R04540, EC 1.8.98.1). Catalysed by heterodisulfide reductase subunit D: MSSAC_0624; heterodisulfide reductase subunit E: MSSAC_0623. Alternatively: Coenzyme B + Coenzyme M + 2 Coenzyme F420 + 2 Reduced ferredoxin + 2 H+ <=> Coenzyme M 7-mercaptoheptanoylthreonine-phosphate heterodisulfide + 2 Reduced coenzyme F420 + 2 Oxidized ferredoxin (R11928, EC 1.8.98.4). Catalysed by heterodisulfide reductase subunit A2: MSSAC_2860; heterodisulfide reductase subunit B2: MSSAC_3849; heterodisulfide reductase subunit C2: MSSAC_3850. Alternatively: Coenzyme B + Coenzyme M + 2 Reduced ferredoxin + 2 H+ <=> Coenzyme M 7-mercaptoheptanoylthreonine-phosphate heterodisulfide + 2 Oxidized ferredoxin + 2 Hydrogen (R11943, EC 1.8.98.5). Catalysed by heterodisulfide reductase subunit A2: MSSAC_2860; heterodisulfide reductase subunit B2: MSSAC_3849; heterodisulfide reductase subunit C2: MSSAC_3850. Alternatively: Coenzyme B + Coenzyme M + 2 Reduced ferredoxin + 2 CO2 + 2 H+ <=> Coenzyme M 7-mercaptoheptanoylthreonine-phosphate heterodisulfide + 2 Oxidized ferredoxin + 2 Formate (R11944, EC 1.8.98.6). Catalysed by heterodisulfide reductase subunit A2: MSSAC_2860; heterodisulfide reductase subunit B2: MSSAC_3849; heterodisulfide reductase subunit C2: MSSAC_3850.

Valine/isoleucine biosynthesis, pyruvate => valine / 2-oxobutanoate => isoleucine (module M00019, complete in this genome)
1) Pyruvate <=> (S)-2-Acetolactate. (S)-2-Acetolactate + CO2 <=> 2 Pyruvate (R00226, EC 2.2.1.6). Catalysed by acetolactate synthase I/II/III large subunit: MSSAC_2210, MSSAC_3036, MSSAC_3583; acetolactate synthase I/III small subunit: MSSAC_3582.
2) (S)-2-Acetolactate <=> 3-Hydroxy-3-methyl-2-oxobutanoic acid (R05071, EC 1.1.1.86). Catalysed by ketol-acid reductoisomerase: MSSAC_3581.
3) 3-Hydroxy-3-methyl-2-oxobutanoic acid => (R)-2,3-Dihydroxy-3-methylbutanoate. (R)-2,3-Dihydroxy-3-methylbutanoate + NADP+ <=> 3-Hydroxy-3-methyl-2-oxobutanoic acid + NADPH + H+ (R04440, EC 1.1.1.86). Catalysed by ketol-acid reductoisomerase: MSSAC_3581.
* Alternative to steps 2-3: (S)-2-Acetolactate => (R)-2,3-Dihydroxy-3-methylbutanoate. (R)-2,3-Dihydroxy-3-methylbutanoate + NADP+ <=> (S)-2-Acetolactate + NADPH + H+ (R04439, EC 1.1.1.86). Catalysed by ketol-acid reductoisomerase: MSSAC_3581.
4) (R)-2,3-Dihydroxy-3-methylbutanoate <=> 3-Methyl-2-oxobutanoic acid. (R)-2,3-Dihydroxy-3-methylbutanoate <=> 3-Methyl-2-oxobutanoic acid + H2O (R04441, EC 4.2.1.9). Catalysed by dihydroxy-acid dehydratase: MSSAC_2589, MSSAC_2647.
5) 3-Methyl-2-oxobutanoic acid <=> L-Valine. L-Valine + 2-Oxoglutarate <=> 3-Methyl-2-oxobutanoic acid + L-Glutamate (R01214, EC 2.6.1.42). Catalysed by branched-chain amino acid aminotransferase: MSSAC_4042.
6) New starting compound: 2-Oxobutanoate <=> (S)-2-Aceto-2-hydroxybutanoate. Pyruvate + 2-Oxobutanoate <=> (S)-2-Aceto-2-hydroxybutanoate + CO2 (R08648, EC 2.2.1.6). Catalysed by acetolactate synthase I/II/III large subunit: MSSAC_2210, MSSAC_3036, MSSAC_3583; acetolactate synthase I/III small subunit: MSSAC_3582.
7) (S)-2-Aceto-2-hydroxybutanoate <=> (R)-3-Hydroxy-3-methyl-2-oxopentanoate (R05069, EC 1.1.1.86). Catalysed by ketol-acid reductoisomerase: MSSAC_3581.
8) (R)-3-Hydroxy-3-methyl-2-oxopentanoate => (R)-2,3-Dihydroxy-3-methylpentanoate. (R)-2,3-Dihydroxy-3-methylpentanoate + NADP+ <=> (R)-3-Hydroxy-3-methyl-2-oxopentanoate + NADPH + H+ (R05068, EC 1.1.1.86). Catalysed by ketol-acid reductoisomerase: MSSAC_3581.
9) (R)-2,3-Dihydroxy-3-methylpentanoate <=> (S)-3-Methyl-2-oxopentanoic acid. (R)-2,3-Dihydroxy-3-methylpentanoate <=> (S)-3-Methyl-2-oxopentanoic acid + H2O (R05070, EC 4.2.1.9). Catalysed by dihydroxy-acid dehydratase: MSSAC_2589, MSSAC_2647.
10) (S)-3-Methyl-2-oxopentanoic acid <=> L-Isoleucine. L-Isoleucine + 2-Oxoglutarate <=> (S)-3-Methyl-2-oxopentanoic acid + L-Glutamate (R02199, EC 2.6.1.42). Catalysed by branched-chain amino acid aminotransferase: MSSAC_4042.

Methanogenesis, acetate => methane (module M00357, complete in this genome)
1) Acetate <=> Acetyl phosphate. ATP + Acetate <=> ADP + Acetyl phosphate (R00315, EC 2.7.2.1). Catalysed by acetate kinase: MSSAC_3193.
2) Acetyl phosphate <=> Acetyl-CoA. Acetyl-CoA + Orthophosphate <=> CoA + Acetyl phosphate (R00230, EC 2.3.1.8). Catalysed by phosphate acetyltransferase: MSSAC_3194.
* Alternative to steps 1-2: Acetate <=> Acetyl-CoA. ATP + Acetate + CoA <=> AMP + Diphosphate + Acetyl-CoA (R00235, EC 6.2.1.1). Catalysed by acetyl-CoA synthetase: MSSAC_2724.
3) Acetyl-CoA <=> 5-Methyl-5,6,7,8-tetrahydromethanopterin. Acetyl-CoA + 5,6,7,8-Tetrahydromethanopterin <=> CoA + 5-Methyl-5,6,7,8-tetrahydromethanopterin + CO (R09096). Catalysed by acetyl-CoA decarbonylase/synthase, CODH/ACS complex subunit beta: MSSAC_3456, MSSAC_3599; acetyl-CoA decarbonylase/synthase, CODH/ACS complex subunit delta: MSSAC_3459, MSSAC_3601; acetyl-CoA decarbonylase/synthase, CODH/ACS complex subunit gamma: MSSAC_3460, MSSAC_3602, MSSAC_3603.
4) 5-Methyl-5,6,7,8-tetrahydromethanopterin + Coenzyme M => 2-(Methylthio)ethanesulfonate. Reaction R04347 (MSSAC_0257, MSSAC_2650, MSSAC_0258, MSSAC_0259, MSSAC_0260, MSSAC_0261, MSSAC_0256, MSSAC_0255, MSSAC_0254, MSSAC_2649), as in step 6 of module M00567.
5) 2-(Methylthio)ethanesulfonate + Coenzyme B <=> Methane + Coenzyme M 7-mercaptoheptanoylthreonine-phosphate heterodisulfide. Reaction R04541 (MSSAC_4255, MSSAC_4251, MSSAC_4254), as in step 7 of module M00567.
6) Coenzyme M 7-mercaptoheptanoylthreonine-phosphate heterodisulfide <=> Coenzyme B + Coenzyme M. Reaction R11931 (MSSAC_2860, MSSAC_3849, MSSAC_3850, MSSAC_3372, MSSAC_3374, MSSAC_3373), as in step 8 of module M00567. Alternatively: Reaction R04540 (MSSAC_0624, MSSAC_0623), as in step 8 of module M00567. Alternatively: Reaction R11928 (MSSAC_2860, MSSAC_3849, MSSAC_3850), as in step 8 of module M00567. Alternatively: Reaction R11943 (MSSAC_2860, MSSAC_3849, MSSAC_3850), as in step 8 of module M00567. Alternatively: Reaction R11944 (MSSAC_2860, MSSAC_3849, MSSAC_3850), as in step 8 of module M00567.

Glycolysis (Embden-Meyerhof pathway), glucose => pyruvate (module M00001, complete in this genome)
1) alpha-D-Glucose <=> alpha-D-Glucose 6-phosphate. alpha-D-Glucose + ADP <=> alpha-D-Glucose 6-phosphate + AMP (R09085, EC 2.7.1.147). Catalysed by ADP-dependent phosphofructokinase/glucokinase: MSSAC_3156, MSSAC_3157.
2) alpha-D-Glucose 6-phosphate <=> D-Fructose 6-phosphate (R13199, EC 5.3.1.9). Catalysed by glucose-6-phosphate isomerase, archaeal: MSSAC_0759.
3) D-Fructose 6-phosphate <=> D-Fructose 1,6-bisphosphate. ADP + D-Fructose 6-phosphate <=> AMP + D-Fructose 1,6-bisphosphate (R05805, EC 2.7.1.146). Catalysed by ADP-dependent phosphofructokinase/glucokinase: MSSAC_3156, MSSAC_3157.
4) D-Fructose 1,6-bisphosphate <=> Glycerone phosphate + D-Glyceraldehyde 3-phosphate (R01068, EC 4.1.2.13). Catalysed by fructose-bisphosphate aldolase / 6-deoxy-5-ketofructose 1-phosphate synthase: MSSAC_1781, MSSAC_3626; fructose-bisphosphate aldolase / 2-amino-3,7-dideoxy-D-threo-hept-6-ulosonate synthase: MSSAC_0062, MSSAC_0390.
5) Glycerone phosphate <=> D-Glyceraldehyde 3-phosphate. D-Glyceraldehyde 3-phosphate <=> Glycerone phosphate (R01015, EC 5.3.1.1). Catalysed by triosephosphate isomerase (TIM): MSSAC_0047.
6) D-Glyceraldehyde 3-phosphate <=> 3-Phospho-D-glyceroyl phosphate. D-Glyceraldehyde 3-phosphate + Orthophosphate + NAD+ <=> 3-Phospho-D-glyceroyl phosphate + NADH + H+ (R01061, EC 1.2.1.59). Catalysed by glyceraldehyde-3-phosphate dehydrogenase (NAD(P)+) (phosphorylating): MSSAC_2557, MSSAC_3452. Alternatively: D-Glyceraldehyde 3-phosphate + Orthophosphate + NADP+ <=> 3-Phospho-D-glyceroyl phosphate + NADPH + H+ (R01063, EC 1.2.1.59). Catalysed by glyceraldehyde-3-phosphate dehydrogenase (NAD(P)+) (phosphorylating): MSSAC_2557, MSSAC_3452.
7) 3-Phospho-D-glyceroyl phosphate <=> 3-Phospho-D-glycerate. ATP + 3-Phospho-D-glycerate <=> ADP + 3-Phospho-D-glyceroyl phosphate (R01512, EC 2.7.2.3). Catalysed by phosphoglycerate kinase: MSSAC_1783, MSSAC_3178.
8) 3-Phospho-D-glycerate <=> 2-Phospho-D-glycerate. 2-Phospho-D-glycerate <=> 3-Phospho-D-glycerate (R01518, EC 5.4.2.11, 5.4.2.12). Catalysed by 2,3-bisphosphoglycerate-dependent phosphoglycerate mutase: MSSAC_2487; 2,3-bisphosphoglycerate-independent phosphoglycerate mutase: MSSAC_1788, MSSAC_3741; 2,3-bisphosphoglycerate-independent phosphoglycerate mutase: MSSAC_0110.
9) 2-Phospho-D-glycerate <=> Phosphoenolpyruvate. 2-Phospho-D-glycerate <=> Phosphoenolpyruvate + H2O (R00658, EC 4.2.1.11). Catalysed by enolase 1/2/3: MSSAC_1354.
10) Phosphoenolpyruvate <=> Pyruvate. ATP + Pyruvate <=> ADP + Phosphoenolpyruvate (R00200, EC 2.7.1.40). Catalysed by pyruvate kinase: MSSAC_3627.

Methanogenesis, methylamine/dimethylamine/trimethylamine => methane (module M00563, complete in this genome)
1) Methylamine <=> 2-(Methylthio)ethanesulfonate. Methylamine + Coenzyme M <=> Ammonia + 2-(Methylthio)ethanesulfonate (R09998, EC 2.1.1.247, 2.1.1.248). Catalysed by [methyl-Co(III) methylamine-specific corrinoid protein]:coenzyme M methyltransferase: MSSAC_0128; methylamine---corrinoid protein Co-methyltransferase: MSSAC_0121, MSSAC_0126, MSSAC_1323; monomethylamine corrinoid protein: MSSAC_0123, MSSAC_0127, MSSAC_1322.
2) New starting compound: Dimethylamine <=> 2-(Methylthio)ethanesulfonate. Dimethylamine + Coenzyme M <=> 2-(Methylthio)ethanesulfonate + Methylamine (R09999, EC 2.1.1.247, 2.1.1.249). Catalysed by [methyl-Co(III) methylamine-specific corrinoid protein]:coenzyme M methyltransferase: MSSAC_0128; dimethylamine---corrinoid protein Co-methyltransferase: MSSAC_0463, MSSAC_1562, MSSAC_2376; dimethylamine corrinoid protein: MSSAC_0457, MSSAC_1563, MSSAC_2375.
3) New starting compound: Trimethylamine <=> 2-(Methylthio)ethanesulfonate. Trimethylamine + Coenzyme M <=> 2-(Methylthio)ethanesulfonate + Dimethylamine (R09124, EC 2.1.1.247, 2.1.1.250). Catalysed by [methyl-Co(III) methylamine-specific corrinoid protein]:coenzyme M methyltransferase: MSSAC_0128; trimethylamine---corrinoid protein Co-methyltransferase: MSSAC_0458; trimethylamine corrinoid protein: MSSAC_0459, MSSAC_3909, MSSAC_4056.
4) 2-(Methylthio)ethanesulfonate + Coenzyme B <=> Methane + Coenzyme M 7-mercaptoheptanoylthreonine-phosphate heterodisulfide. Reaction R04541 (MSSAC_4255, MSSAC_4251, MSSAC_4254), as in step 7 of module M00567.
5) Coenzyme M 7-mercaptoheptanoylthreonine-phosphate heterodisulfide <=> Coenzyme B. Reaction R11931 (MSSAC_2860, MSSAC_3849, MSSAC_3850, MSSAC_3372, MSSAC_3374, MSSAC_3373), as in step 8 of module M00567. Alternatively: Reaction R04540 (MSSAC_0624, MSSAC_0623), as in step 8 of module M00567. Alternatively: Reaction R11928 (MSSAC_2860, MSSAC_3849, MSSAC_3850), as in step 8 of module M00567. Alternatively: Reaction R11943 (MSSAC_2860, MSSAC_3849, MSSAC_3850), as in step 8 of module M00567. Alternatively: Reaction R11944 (MSSAC_2860, MSSAC_3849, MSSAC_3850), as in step 8 of module M00567.

C5 isoprenoid biosynthesis, mevalonate pathway, archaea (module M00849, complete in this genome)
1) Acetyl-CoA <=> Acetoacetyl-CoA. 2 Acetyl-CoA <=> CoA + Acetoacetyl-CoA (R00238, EC 2.3.1.9). Catalysed by acetyl-CoA C-acetyltransferase: MSSAC_3777.
2) Acetoacetyl-CoA + Acetyl-CoA <=> (S)-3-Hydroxy-3-methylglutaryl-CoA. (S)-3-Hydroxy-3-methylglutaryl-CoA + CoA <=> Acetyl-CoA + H2O + Acetoacetyl-CoA (R01978, EC 2.3.3.10). Catalysed by hydroxymethylglutaryl-CoA synthase: MSSAC_3776.
3) (S)-3-Hydroxy-3-methylglutaryl-CoA <=> (R)-Mevalonate. (R)-Mevalonate + CoA + 2 NADP+ <=> (S)-3-Hydroxy-3-methylglutaryl-CoA + 2 NADPH + 2 H+ (R02082, EC 1.1.1.34). Catalysed by hydroxymethylglutaryl-CoA reductase (NADPH): MSSAC_2968.
4) (R)-Mevalonate <=> (R)-5-Phosphomevalonate. ATP + (R)-Mevalonate <=> ADP + (R)-5-Phosphomevalonate (R02245, EC 2.7.1.36). Catalysed by mevalonate kinase: MSSAC_0531.
5) (R)-5-Phosphomevalonate <=> trans-Anhydromevalonate 5-phosphate. (R)-5-Phosphomevalonate <=> trans-Anhydromevalonate 5-phosphate + H2O (R12894, EC 4.2.1.182). Catalysed by phosphomecalonate degydratase small subunit: MSSAC_0230; phosphomecalonate degydratase large subunit: MSSAC_0231.
6) trans-Anhydromevalonate 5-phosphate <=> Isopentenyl phosphate. trans-Anhydromevalonate 5-phosphate <=> Isopentenyl phosphate + CO2 (R12895, EC 4.1.1.126). Catalysed by flavin prenyltransferase: MSSAC_0657; anhydromevalonate phosphate decarboxylase: MSSAC_0232.
7) From the product of step 3: (R)-Mevalonate <=> (R)-Mevalonate 3-phosphate. Reaction R10779. No gene is listed for this step.
8) (R)-Mevalonate 3-phosphate <=> (R)-Mevalonate 3,5-bisphosphate. Reaction R10780. No gene is listed for this step.
9) (R)-Mevalonate 3,5-bisphosphate <=> Isopentenyl phosphate. Reaction R10781. No gene is listed for this step.
10) Isopentenyl phosphate <=> Isopentenyl diphosphate. ATP + Isopentenyl phosphate <=> ADP + Isopentenyl diphosphate (R10093, EC 2.7.4.26). Catalysed by isopentenyl phosphate kinase: MSSAC_0532.
11) Isopentenyl diphosphate <=> Dimethylallyl diphosphate (R01123, EC 5.3.3.2). Catalysed by isopentenyl-diphosphate Delta-isomerase: MSSAC_0533.

Tryptophan biosynthesis, chorismate => tryptophan (module M00023, complete in this genome)
1) Chorismate <=> Anthranilate. Chorismate + Ammonia <=> Anthranilate + Pyruvate + H2O (R00985, EC 4.1.3.27). Catalysed by anthranilate synthase component I: MSSAC_1330; anthranilate synthase component II: MSSAC_1329. Alternatively: Chorismate + L-Glutamine <=> Anthranilate + Pyruvate + L-Glutamate (R00986, EC 4.1.3.27). Catalysed by anthranilate synthase component I: MSSAC_1330; anthranilate synthase component II: MSSAC_1329.
2) Anthranilate <=> N-(5-Phospho-D-ribosyl)anthranilate. N-(5-Phospho-D-ribosyl)anthranilate + Diphosphate <=> Anthranilate + 5-Phospho-alpha-D-ribose 1-diphosphate (R01073, EC 2.4.2.18). Catalysed by anthranilate phosphoribosyltransferase: MSSAC_1332.
3) N-(5-Phospho-D-ribosyl)anthranilate <=> 1-(2-Carboxyphenylamino)-1-deoxy-D-ribulose 5-phosphate (R03509, EC 5.3.1.24). Catalysed by phosphoribosylanthranilate isomerase: MSSAC_1331.
4) 1-(2-Carboxyphenylamino)-1-deoxy-D-ribulose 5-phosphate <=> Indoleglycerol phosphate. 1-(2-Carboxyphenylamino)-1-deoxy-D-ribulose 5-phosphate <=> Indoleglycerol phosphate + CO2 + H2O (R03508, EC 4.1.1.48). Catalysed by indole-3-glycerol phosphate synthase: MSSAC_1335.
5) Indoleglycerol phosphate <=> L-Tryptophan. L-Serine + Indoleglycerol phosphate <=> L-Tryptophan + D-Glyceraldehyde 3-phosphate + H2O (R02722, EC 4.2.1.20). Catalysed by tryptophan synthase alpha chain: MSSAC_1333; tryptophan synthase beta chain: MSSAC_1334; tryptophan synthase beta chain: MSSAC_3238.

De novo pyrimidine biosynthesis, glutamine (+ PRPP) => UMP (module M00051, complete in this genome)
1) L-Glutamine <=> Carbamoyl phosphate. 2 ATP + L-Glutamine + HCO3- + H2O <=> 2 ADP + Orthophosphate + L-Glutamate + Carbamoyl phosphate (R00575, EC 6.3.5.5). Catalysed by carbamoyl-phosphate synthase large subunit: MSSAC_1865; carbamoyl-phosphate synthase small subunit: MSSAC_1864.
2) Carbamoyl phosphate <=> N-Carbamoyl-L-aspartate. Carbamoyl phosphate + L-Aspartate <=> Orthophosphate + N-Carbamoyl-L-aspartate (R01397, EC 2.1.3.2). Catalysed by aspartate carbamoyltransferase catalytic subunit: MSSAC_4302; aspartate carbamoyltransferase regulatory subunit: MSSAC_4303.
3) N-Carbamoyl-L-aspartate <=> (S)-Dihydroorotate. (S)-Dihydroorotate + H2O <=> N-Carbamoyl-L-aspartate (R01993, EC 3.5.2.3). Catalysed by dihydroorotase: MSSAC_0824.
4) (S)-Dihydroorotate <=> Orotate. (S)-Dihydroorotate + NAD+ <=> Orotate + H+ + NADH (R01869, EC 1.3.1.14). Catalysed by dihydroorotate dehydrogenase electron transfer subunit: MSSAC_0516; dihydroorotate dehydrogenase (NAD+) catalytic subunit: MSSAC_0515.
5) Orotate + 5-Phospho-alpha-D-ribose 1-diphosphate <=> Orotidine 5'-phosphate. Orotidine 5'-phosphate + Diphosphate <=> Orotate + 5-Phospho-alpha-D-ribose 1-diphosphate (R01870, EC 2.4.2.10). Catalysed by orotate phosphoribosyltransferase: MSSAC_1615.
6) Orotidine 5'-phosphate <=> UMP. Orotidine 5'-phosphate <=> UMP + CO2 (R00965, EC 4.1.1.23). Catalysed by orotidine-5'-phosphate decarboxylase: MSSAC_0889.

F420 biosynthesis, archaea (module M00378, complete in this genome)
1) 5-Amino-6-(1-D-ribitylamino)uracil <=> 5-Amino-5-(4-hydroxybenzyl)-6-(D-ribitylimino)-5,6-dihydrouracil. 5-Amino-6-(1-D-ribitylamino)uracil + L-Tyrosine + S-Adenosyl-L-methionine <=> 5-Amino-5-(4-hydroxybenzyl)-6-(D-ribitylimino)-5,6-dihydrouracil + Iminoglycine + L-Methionine + 5'-Deoxyadenosine (R12161, EC 2.5.1.147). Catalysed by 5-amino-6-(D-ribitylamino)uracil---L-tyrosine 4-hydroxyphenyl transferase: MSSAC_1456, MSSAC_1457.
2) 5-Amino-5-(4-hydroxybenzyl)-6-(D-ribitylimino)-5,6-dihydrouracil <=> 7,8-Didemethyl-8-hydroxy-5-deazariboflavin. 5-Amino-5-(4-hydroxybenzyl)-6-(D-ribitylimino)-5,6-dihydrouracil + S-Adenosyl-L-methionine <=> 7,8-Didemethyl-8-hydroxy-5-deazariboflavin + Ammonia + L-Methionine + 5'-Deoxyadenosine (R12162, EC 4.3.1.32). Catalysed by 7,8-didemethyl-8-hydroxy-5-deazariboflavin synthase: MSSAC_1455.
3) New starting compound: (2S)-2-Phospholactate <=> (2S)-Lactyl-2-diphospho-5'-guanosine. (2S)-2-Phospholactate + GTP <=> (2S)-Lactyl-2-diphospho-5'-guanosine + Diphosphate (R09397, EC 2.7.7.68). Catalysed by 2-phospho-L-lactate/phosphoenolpyruvate guanylyltransferase: MSSAC_1458.
4) (2S)-Lactyl-2-diphospho-5'-guanosine + 7,8-Didemethyl-8-hydroxy-5-deazariboflavin <=> Coenzyme F420-0. 7,8-Didemethyl-8-hydroxy-5-deazariboflavin + (2S)-Lactyl-2-diphospho-5'-guanosine <=> Coenzyme F420-0 + GMP (R09398, EC 2.7.8.28). Catalysed by LPPG:FO 2-phospho-L-lactate transferase: MSSAC_0660.
5) Coenzyme F420-0 <=> Coenzyme F420-1. Coenzyme F420-0 + GTP + L-Glutamate <=> Coenzyme F420-1 + GDP + Orthophosphate (R09399, EC 6.3.2.31). Catalysed by coenzyme F420-0:L-glutamate ligase / coenzyme F420-1:gamma-L-glutamate ligase: MSSAC_0113.
6) Coenzyme F420-1 <=> Coenzyme F420. Coenzyme F420-1 + GTP + L-Glutamate <=> Coenzyme F420 + GDP + Orthophosphate (R09400, EC 6.3.2.34). Catalysed by coenzyme F420-0:L-glutamate ligase / coenzyme F420-1:gamma-L-glutamate ligase: MSSAC_0113.

Pentose bisphosphate pathway (nucleoside degradation), archaea, nucleoside/NMP => 3-PGA/glycerone phosphate (module M00968, complete in this genome)
1) Uridine <=> alpha-D-Ribose 1-phosphate. Reaction R01876. No gene is listed for this step.
2) New starting compound: Guanosine <=> alpha-D-Ribose 1-phosphate. Reaction R02147. No gene is listed for this step.
3) alpha-D-Ribose 1-phosphate <=> D-Ribose 1,5-bisphosphate. Reaction R11535 or R13089. No gene is listed for this step.
4) New starting compound: AMP <=> D-Ribose 1,5-bisphosphate. AMP + Orthophosphate <=> Adenine + D-Ribose 1,5-bisphosphate (R10836, EC 2.4.2.57). Catalysed by AMP phosphorylase: MSSAC_1182.
5) New starting compound: CMP <=> D-Ribose 1,5-bisphosphate. CMP + Orthophosphate <=> Cytosine + D-Ribose 1,5-bisphosphate (R10837, EC 2.4.2.57). Catalysed by AMP phosphorylase: MSSAC_1182.
6) New starting compound: UMP <=> D-Ribose 1,5-bisphosphate. UMP + Orthophosphate <=> Uracil + D-Ribose 1,5-bisphosphate (R10838, EC 2.4.2.57). Catalysed by AMP phosphorylase: MSSAC_1182.
7) D-Ribose 1,5-bisphosphate <=> D-Ribulose 1,5-bisphosphate (R10555, EC 5.3.1.29). Catalysed by ribose 1,5-bisphosphate isomerase: MSSAC_0356.
8) D-Ribulose 1,5-bisphosphate <=> 3-Phospho-D-glycerate. D-Ribulose 1,5-bisphosphate + Oxygen <=> 3-Phospho-D-glycerate + 2-Phosphoglycolate (R03140, EC 4.1.1.39). Catalysed by ribulose-bisphosphate carboxylase large chain: MSSAC_4246.
9) From the product of step 7: D-Ribulose 1,5-bisphosphate <=> D-Ribulose 1-phosphate. Reaction R13090. No gene is listed for this step.
10) D-Ribulose 1-phosphate <=> Glycerone phosphate. D-Ribulose 1-phosphate <=> Glycerone phosphate + Glycolaldehyde (R12696, EC 4.1.2.17). Catalysed by L-fuculose-phosphate aldolase: MSSAC_0249.

Methanofuran biosynthesis (module M00935, complete in this genome)
1) D-Glyceraldehyde 3-phosphate <=> (5-Formylfuran-3-yl)methyl phosphate. (5-Formylfuran-3-yl)methyl phosphate + Orthophosphate + 2 H2O <=> 2 D-Glyceraldehyde 3-phosphate (R10935, EC 4.2.3.153). Catalysed by (5-formylfuran-3-yl)methyl phosphate synthase: MSSAC_4117.
2) (5-Formylfuran-3-yl)methyl phosphate <=> [5-(Aminomethyl)furan-3-yl]methyl phosphate. (5-Formylfuran-3-yl)methyl phosphate + L-Alanine <=> [5-(Aminomethyl)furan-3-yl]methyl phosphate + Pyruvate (R11038, EC 2.6.1.108). Catalysed by (5-formylfuran-3-yl)methyl phosphate transaminase: MSSAC_0572.
3) [5-(Aminomethyl)furan-3-yl]methyl phosphate <=> [5-(Aminomethyl)furan-3-yl]methyl diphosphate. [5-(Aminomethyl)furan-3-yl]methyl phosphate + ATP <=> [5-(Aminomethyl)furan-3-yl]methyl diphosphate + ADP (R11039, EC 2.7.4.31). Catalysed by 5-(aminomethyl)-3-furanmethanol phosphate kinase: MSSAC_1477.
4) New starting compound: L-Tyrosine <=> Tyramine. L-Tyrosine <=> Tyramine + CO2 (R00736, EC 4.1.1.25). Catalysed by tyrosine decarboxylase / aspartate 1-decarboxylase: MSSAC_4399.
5) Tyramine <=> gamma-Glutamyltyramine. ATP + Tyramine + L-Glutamate <=> ADP + Orthophosphate + gamma-Glutamyltyramine (R10902, EC 6.3.4.24). Catalysed by tyramine---L-glutamate ligase: MSSAC_1475.
